AGORA2 Escherichia coli B185: Pyrimidine synthesis
Organism: Escherichia coli B185
23 reactions and 21 genes.

reaction | equation | compartment | EC | gene rule | PMID
Carbamoyl-Phosphate Synthase (Glutamine-Hydrolysing) | 2 ATP + L-glutamine + H2O + Bicarbonate → 2 ADP + Carbamoyl phosphate + L-glutamate + 2 H+ + phosphate | cytosol | 6.3.5.5 | 550676.3.4695_4.peg or 550676.3.4696_1.peg | -
aspartate carbamoyltransferase | L-aspartate + Carbamoyl phosphate → N-Carbamoyl-L-aspartate + H+ + phosphate | cytosol | 2.1.3.2 | 550676.3.4524_5.peg | -
Dihydroorotase | (S)-dihydroorotate + H2O ⇌ N-Carbamoyl-L-aspartate + H+ | cytosol | 3.5.2.3 | 550676.3.560_6.peg | -
CTP Synthase (Glutamine) | ATP + L-glutamine + H2O + UTP → ADP + CTP + L-glutamate + 2 H+ + phosphate | cytosol | 6.3.4.2 | 550676.3.2710_19.peg | -
dihydoorotic acid dehydrogenase (quinone8) | (S)-dihydroorotate + Ubiquinone-8 → Orotate + Ubiquinol-8 | cytosol | 1.3.5.2 | 550676.3.416_12.peg | -
Orotidine-5-phosphate pyrophosphate phosphoribosyltransferase | Orotate + 5-Phospho-alpha-D-ribose 1-diphosphate → Orotidine 5-phosphate + Diphosphate | cytosol | 2.4.2.10 | 550676.3.3836_13.peg | -
Orotidine-5-Phosphate Decarboxylase | H+ + Orotidine 5-phosphate → CO2 + UMP | cytosol | 4.1.1.23 | 550676.3.836_14.peg | -
dihydroorotic acid (menaquinone-8) | (S)-dihydroorotate + Menaquinone 8 → Menaquinol 8 + Orotate | cytosol | 1.3.5.2 | 550676.3.416_12.peg | -
Uridine Kinase (ATP:Uridine) | ATP + Uridine → ADP + H+ + UMP | cytosol | 2.7.1.213, 2.7.1.48 | ECDG_RS13475 or WP_001295424.1 or (WP_000808387.1 or ECDG_RS10025) | -
cytidine kinase (dCTP:Cytidine) | Cytidine + dCTP → CMP + dCDP + H+ | cytosol | 2.7.1.48 | ECDG_RS13475 or (ECDG_RS10025 or WP_000808387.1) | -
cytidine kinase (dUTP:Cytidine) | Cytidine + dUTP → CMP + dUDP + H+ | cytosol | 2.7.1.48 | ECDG_RS13475 or (WP_000808387.1 or ECDG_RS10025) | -
cytidine kinase (dATP:Cytidine) | Cytidine + dATP → CMP + dADP + H+ | cytosol | 2.7.1.48 | ECDG_RS13475 or (ECDG_RS10025 or WP_000808387.1) | -
cytidine kinase (dGTP:Cytidine) | Cytidine + dGTP → CMP + dGDP + H+ | cytosol | 2.7.1.48 | ECDG_RS13475 or (ECDG_RS10025 or WP_000808387.1) | -
cytidine kinase (dTTP:Cytidine) | Cytidine + dTTP → CMP + dTDP + H+ | cytosol | 2.7.1.48 | ECDG_RS13475 or (ECDG_RS10025 or WP_000808387.1) | -
uridine kinase (GTP:Uridine) | GTP + Uridine → GDP + H+ + UMP | cytosol | 2.7.1.48 | ECDG_RS13475 or WP_001295424.1 or (ECDG_RS10025 or WP_000808387.1) | -
uridine kinase (ITP:Uridine) | ITP(3-) + Uridine → H+ + IDP(3-) + UMP | cytosol | 2.7.1.48 | ECDG_RS13475 or WP_001295424.1 or (WP_000808387.1 or ECDG_RS10025) | -
uridine kinase (UTP:Uridine) | Uridine + UTP → H+ + UDP + UMP | cytosol | 2.7.1.48 | ECDG_RS13475 or (ECDG_RS10025 or WP_000808387.1) | -
uridine kinase (dCTP:Uridine) | dCTP + Uridine → dCDP + H+ + UMP | cytosol | 2.7.1.48 | ECDG_RS13475 or (ECDG_RS10025 or WP_000808387.1) | -
uridine kinase (dUTP:Uridine) | dUTP + Uridine → dUDP + H+ + UMP | cytosol | 2.7.1.48 | ECDG_RS13475 or (ECDG_RS10025 or WP_000808387.1) | -
uridine kinase (dATP:Uridine) | dATP + Uridine → dADP + H+ + UMP | cytosol | 2.7.1.48 | ECDG_RS13475 or (WP_000808387.1 or ECDG_RS10025) | -
uridine kinase (dGTP:Uridine) | dGTP + Uridine → dGDP + H+ + UMP | cytosol | 2.7.1.48 | ECDG_RS13475 or (ECDG_RS10025 or WP_000808387.1) | -
uridine kinase (dTTP:Uridine) | dTTP + Uridine → dTDP + H+ + UMP | cytosol | 2.7.1.48 | ECDG_RS13475 or (ECDG_RS10025 or WP_000808387.1) | -
yUMP synthetase | alpha-D-Ribose 5-phosphate + uracil ⇌ H2O + Pseudouridine 5-phosphate | cytosol | 4.2.1.70 | (ECDG_RS12220 and ECDG_RS07385) or (ECDG_RS17105 and ECDG_RS17940 and (WP_000846343.1 or ECDG_RS18170) and ECDG_RS10965 and ECDG_RS12920 and ECDG_RS00865) | -